cob(II)yrinate a,c-diamide biosynthesis I (early cobalt insertion) in an organism or community that the file does not name
Subsystem of R_gnavus (DriesClose/Validation-PaRMMoSaHN), a genome-scale metabolic model of an organism or community that the file does not name. It holds 6 reactions and 4 genes.

reaction | equation | compartment | EC | gene rule | PMID
S-Adenosyl-L-methionine:uroporphyrin-III C-methyltransferase | 2 S-Adenosyl-L-methionine + UroporphyrinogenIII <=> H+ + 2 S-Adenosyl-homocysteine + Precorrin 2 | cytosol | 2.1.1.107 | BPNJPA_05215 | -
S-adenosyl-L-methionine:uroporphyrinogen-III C-methyltransferase | S-Adenosyl-L-methionine + UroporphyrinogenIII <=> H+ + S-Adenosyl-homocysteine + Precorrin 1 | cytosol | 2.1.1.107 | BPNJPA_05215 | -
S-adenosyl-L-methionine:precorrin-1 C-methyltransferase | S-Adenosyl-L-methionine + Precorrin 1 <=> S-Adenosyl-homocysteine + Precorrin 2 | cytosol | 2.1.1.107 | BPNJPA_05215 | -
S-adenosyl-L-methionine:cobalt-precorrin-5B (C1)-methyltransferase | S-Adenosyl-L-methionine + Cobalt-precorrin 5B <=> S-Adenosyl-homocysteine + Cobalt-precorrin 6 | cytosol | 2.1.1.195 | BPNJPA_05150 | -
Cobaltochelatase | Precorrin 2 + Co2+ => 3 H+ + Cobalt-precorrin 2 | cytosol | 4.99.1.3 | BPNJPA_05145 | -
cobyrinate:L-glutamine amido-ligase (ADP-forming) | 2 H2O + 2 ATP + 2 L-Glutamine + Cobyrinate => 2 Phosphate + 2 H+ + 2 ADP + 2 L-Glutamate + Cob(II)yrinate diamide | cytosol | 6.3.5.11 | BPNJPA_05175 | -